UMP biosynthesis II in Citrobacter portucalensis
Subsystem of Citrobacter_portucalensis_Metacyc (JunGeng/Microbiota-D3), a genome-scale metabolic model of Citrobacter portucalensis. It holds 5 reactions and 6 genes.

1. dihydroorotase;dihydrooratase, EC 3.5.2.3
   (S)-dihydroorotate + H2O <=> N-carbamoyl-L-aspartate + H+  (system)
   Genes: WP_079934898.1

2. aspartate carbamoyltransferase;aspartate transcarbamylase, EC 2.1.3.2
   carbamoyl phosphate + L-aspartate <=> N-carbamoyl-L-aspartate + H+ + phosphate  (system)
   Genes: pyrI [WP_003025816.1]

3. carbamoyl phosphate synthase;carbamoyl-phosphate synthetase;carbamoyl phosphate synthetase;glutamine-dependent carbamoyl-phosphate synthase;carbamoyl-phosphate synthase (glutamine-hydrolysing), EC 6.3.5.5
   2 ATP + L-glutamine + hydrogencarbonate + H2O => 2 ADP + carbamoyl phosphate + L-glutamate + 2 H+ + phosphate  (system)
   Genes: carB [WP_003829707.1] or WP_003829709.1

4. orotidine-5'-phosphate decarboxylase;orotidine 5'-phosphate decarboxylase, EC 4.1.1.23
   orotidine 5'-phosphate + H+ => CO2 + UMP  (system)
   Genes: WP_020996371.1

5. orotate phosphoribosyltransferase, EC 2.4.2.10
   orotidine 5'-phosphate + diphosphate <=> orotate + 5-phospho-alpha-D-ribose 1-diphosphate  (system)
   Genes: pyrE [WP_020996052.1]